Cardiolipin Biosynthesis CL(i-12:0/14:0/a-15:0/a-21:0) (SMP0310108)

Organism: Mus musculus
Category: Metabolite Pathway / Metabolic

Summary:
Cardiolipin (CL) is an important component of the inner mitochondrial membrane where it constitutes about 20% of the total lipid composition. It is essential for the optimal function of numerous enzymes that are involved in mitochondrial energy metabolism (Wikipedia). Cardiolipin biosynthesis occurs mainly in the mitochondria, but there also exists an alternative synthesis route for CDP-diacylglycerol that takes place in the endoplasmic reticulum. This second route may supplement this pathway. All membrane-localized enzymes are coloured dark green in the image. First, dihydroxyacetone phosphate (or glycerone phosphate) from glycolysis is used by the cytosolic enzyme glycerol-3-phosphate dehydrogenase [NAD(+)] to synthesize sn-glycerol 3-phosphate. Second, the mitochondrial outer membrane enzyme glycerol-3-phosphate acyltransferase esterifies an acyl-group to the sn-1 position of sn-glycerol 3-phosphate to form 1-acyl-sn-glycerol 3-phosphate (lysophosphatidic acid or LPA). Third, the enzyme 1-acyl-sn-glycerol-3-phosphate acyltransferase converts LPA into phosphatidic acid (PA or 1,2-diacyl-sn-glycerol 3-phosphate) by esterifying an acyl-group to the sn-2 position of the glycerol backbone. PA is then transferred to the inner mitochondrial membrane to continue cardiolipin synthesis. Fourth, magnesium-dependent phosphatidate cytidylyltransferase catalyzes the conversion of PA into CDP-diacylglycerol. Fifth, CDP-diacylglycerol--glycerol-3-phosphate 3-phosphatidyltransferase synthesizes phosphatidylglycerophosphate (PGP). Sixth, phosphatidylglycerophosphatase and protein-tyrosine phosphatase dephosphorylates PGP to form phosphatidylglycerol (PG). Last, cardiolipin synthase catalyzes the synthesis of cardiolipin by transferring a phosphatidyl group from a second CDP-diacylglycerol to PG. It requires a divalent metal cation cofactor.

References:
PMID 3027100, PMID 3755721, PMID 3015943, PMID 1721057, PMID 16682971, PMID 16141072